Fatty acid oxidation in Shigella dysenteriae Sd197
Subsystem of AGORA 1.03 Shigella dysenteriae Sd197, a genome-scale metabolic model of Shigella dysenteriae Sd197. It holds 12 reactions and 7 genes.

1. acetyl-CoA C-acyltransferase (butanoyl-CoA) (r) (ACACT2r), EC 2.3.1.16, 2.3.1.9
   Acetyl-CoA + Butanoyl-CoA <=> 3-Oxohexanoyl-CoA + CoA  (cytosol)
   Genes: (g.231.peg.4852 or g.231.peg.2679) or g.231.peg.4852

2. acetyl-CoA C-acyltransferase (hexanoyl-CoA) (r) (ACACT3r), EC 2.3.1.9
   Acetyl-CoA + Hexanoyl-CoA (n-C6:0CoA) <=> 3-Oxooctanoyl-CoA + CoA  (cytosol)
   Genes: g.231.peg.2679 or g.231.peg.4852

3. acetyl-CoA C-acyltransferase (octanoyl-CoA) (r) (ACACT4r), EC 2.3.1.16, 2.3.1.9
   Acetyl-CoA + Octanoyl-CoA (n-C8:0CoA) <=> 3-Oxodecanoyl-CoA + CoA  (cytosol)
   Genes: g.231.peg.2679 or g.231.peg.4852

4. acetyl-CoA C-acyltransferase (decanoyl-CoA) (r) (ACACT5r), EC 2.3.1.9
   Acetyl-CoA + Decanoyl-CoA (n-C10:0CoA) <=> 3-Oxododecanoyl-CoA + CoA  (cytosol)
   Genes: g.231.peg.2679 or g.231.peg.4852

5. acetyl-CoA C-acyltransferase (dodecanoyl-CoA) (r) (ACACT6r), EC 2.3.1.16, 2.3.1.9
   Acetyl-CoA + Dodecanoyl-CoA (n-C12:0CoA) <=> 3-Oxotetradecanoyl-CoA + CoA  (cytosol)
   Genes: g.231.peg.2679 or g.231.peg.4852

6. acetyl-CoA C-acyltransferase (tetradecanoyl-CoA) (r) (ACACT7r), EC 2.3.1.155, 2.3.1.16, 2.3.1.9
   Acetyl-CoA + Tetradecanoyl-CoA (n-C14:0CoA) <=> 3-oxopalmitoyl-CoA(4-) + CoA  (cytosol)
   Genes: g.231.peg.4852 or g.231.peg.2679

7. Butyrobetainyl-CoA conversion to crotonobetainyl-CoA (BBTCOAOX)
   gamma-butyrobetainyl-CoA + NAD+ <=> crotonobetainyl-CoA + H+ + NADH  (cytosol)

8. crotonobetainyl-CoA: carnitine CoA transferase (CRNCBCT), EC 2.8.3.21
   L-Carnitine + crotonobetainyl-CoA <=> L-Carnitinyl-CoA + crotonobetaine  (cytosol)
   Genes: g.231.peg.5167

9. gamma-butyrobetainyl-CoA: carnitine CoA transferase (CRNBTCT), EC 2.8.3.21
   gamma-butyrobetainyl-CoA + L-Carnitine <=> L-Carnitinyl-CoA + gamma-butyrobetaine  (cytosol)

10. fatty-acyl-ACP hydrolase (FA80ACPHi), EC 3.1.2.21
   H2O + Octanoyl-ACP (n-C8:0ACP) => acyl carrier protein + H+ + octanoate (n-C8:0)  (cytosol)
   Genes: g.231.peg.1042

11. Acetyl Coenzyme A Acp Transacylase (ACOATA), EC 2.3.1.-, 2.3.1.179, 2.3.1.180
   acyl carrier protein + Acetyl-CoA <=> Acetyl-ACP + CoA  (cytosol)
   Genes: g.231.peg.1542 and g.231.peg.1135

12. Malonyl Coenzyme A-Acp Transacylase (MCOATA), EC 2.3.1.-, 2.3.1.0, 2.3.1.39
   acyl carrier protein + Malonyl-CoA <=> CoA + Malonyl-[acyl-carrier protein]  (cytosol)
   Genes: g.231.peg.1188